Phospholipid Biosynthesis CL(10:0/16:1(9Z)/16:1(9Z)/18:0) (PW757061)

Organism: Escherichia coli
Category: Metabolic

Summary
Phospholipids are membrane components in E. coli. The major phospholipids of E. coli are phosphatidylethanolamine, phosphatidylglycerol and cardiolipin. All phospholipids contain sn-glycerol-3-phosphate esterified with fatty acids at the sn-1 and sn-2 positions. The reaction starts from a glycerone phosphate (dihydroxyacetone phosphate) produced in glycolysis. The glycerone phosphate is transformed to a sn-glycerol 3-phosphate (glycerol 3 phosphate) by NADPH driven glycerol-3-phosphate dehydrogenase. Sn-glycerol 3-phosphate is transformed to a 1-acyl-sn-glycerol 3-phosphate(1-oleyl-2-lyso-phosphatidate , 1-palmitoylglycerol 3-phosphate , 1-stearoyl-sn-glycerol 3-phosphate). This can be achieve by a sn-glycerol-3-phosphate 1-0-acyltransferase that interacts either with a long-chain acyl-CoA or with an acyl-[acp]. The 1-acyl-sn-glycerol 3-phosphate is transformed into a 1,2-diacyl-sn-glycerol 3-phosphate through a 1-acylglycerol-3-phosphate O-acyltransferase. This compound is then converted into a CPD-diacylglycerol through a CTP (phosphatidate cytididyltransferase. CPD-diacylglycerol can be transformed either to a L-1-phosphatidylserine or a L-1-phosphatidylglycerol-phosphate through a phosphatidylserine synthase or a phosphatidylglycerophosphate synthase respectively. The L-1-phosphatidylserine transforms into L-1-phosphatidylethanolamine through a phosphatidylserine decarboxylase, o the other hand L-1-phosphatidylglycerol-phosphate gets transformed into a L-1-phosphatidyl-glycerol through a phosphatidylglycerophosphatase. These 2 products combines produce a cardiolipin and a ethanolamine. The L-1 phosphatidyl-glycerol can also interact with cardiolipin synthase resulting in a glycerol and a cardiolipin.

References
PMID 26443744